1950481.0 (lanl/friendlyNets): Ubiquinone and other terpenoid-quinone biosynthesis
Organism: Bacteroidales bacterium UBA3300
12 reactions and 7 genes.
The model file names no subsystems; reactions are grouped by the subsystem or pathway that their identifiers have in BiGG, VMH, KEGG or MetaCyc, so a group may be only a fragment of its pathway.

reaction | equation | compartment | EC | gene rule | PMID
rxn00527_c0: L-Tyrosine:2-oxoglutarate aminotransferase | 2-Oxoglutarate + L-Tyrosine ⇌ L-Glutamate + p-hydroxyphenylpyruvate | cytosol | 2.6.1.1, 2.6.1.5, 2.6.1.57 | MDA3822696.1 or MDA3823045.1 or MDA3823002.1 | -
rxn00966_c0: chorismate pyruvate-lyase (4-hydroxybenzoate-forming) | Chorismate → 4-Hydroxybenzoate + Pyruvate | cytosol | 4.1.3.40 | - | -
rxn03893_c0: all-trans-octaprenyl-diphosphate:4-hydroxybenzoate 3-octaprenyltransferase | 4-Hydroxybenzoate + Farnesylfarnesylgeraniol → 3-Octaprenyl-4-hydroxybenzoate + PPi + H+ | cytosol | 2.5.1.-, 2.5.1.39 | - | -
rxn01258_c0: Chorismate hydroxymutase | Chorismate → Isochorismate | cytosol | 5.4.4.2, 5.4.99.6 | - | -
rxn11702_c0: 2-succinyl-5-enolpyruvyl-6-hydroxy-3-cyclohexene-1-carboxylate synthase | 2-Oxoglutarate + H+ + Isochorismate → 2-Succinyl-5-enolpyruvyl-6-hydroxy-3-cyclohexene-1-carboxylate + CO2 | cytosol | 2.2.1.9 | MDA3821610.1 | -
rxn11703_c0: 2-succinyl-6-hydroxy-2,4-cyclohexadiene-1-carboxylate synthase | 2-Succinyl-5-enolpyruvyl-6-hydroxy-3-cyclohexene-1-carboxylate → Pyruvate + SHCHC | cytosol | 4.2.99.20 | - | -
rxn02832_c0: (1R,6R)-6-hydroxy-2-succinylcyclohexa-2,4-diene-1-carboxylate hydrolyase (2-succinylbenzoate-forming) | SHCHC → H2O + Succinylbenzoate | cytosol | 4.2.1.113 | MDA3822323.1 | -
rxn02831_c0: O-Succinylbenzoate:CoA ligase (AMP-forming) | Succinylbenzoate + ATP + CoA → PPi + AMP + H+ + Succinylbenzoyl-CoA | cytosol | 6.2.1.26 | MDA3822322.1 | -
rxn05024_c0: 4-(2-carboxyphenyl)-4-oxobutanoyl-CoA dehydratase (cyclizing) | H+ + Succinylbenzoyl-CoA → 1,4-Dihydroxy-2-naphthoyl-CoA + H2O | cytosol | 4.1.3.36 | MDA3821460.1 | -
rxn03396_c0: rxn03396 | 2-Octaprenyl-6-methoxyphenol + NADPH + O2 → H2O + NADP + H+ + 2-Octaprenyl-6-methoxy-1,4-benzoquinone | cytosol | 1.14.13.- | - | -
rxn03397_c0 | 2-Octaprenyl-6-methoxy-1,4-benzoquinone + S-Adenosyl-L-methionine → 2-Octaprenyl-3-methyl-6-methoxy-1,4-benzoquinone + S-Adenosyl-homocysteine + H+ | cytosol | 2.1.1.201 | - | -
rxn04139_c0: 2-Octaprenyl-3-methyl-6-methoxy-1,4-benzoquinone ,NADPH2:oxygen oxidoreductase | NADPH + O2 + H+ + 2-Octaprenyl-3-methyl-6-methoxy-1,4-benzoquinone → 2-Octaprenyl-3-methyl-5-hydroxy-6-methoxy-1,4-benzoquinone + H2O + NADP | cytosol | 1.14.13.- | - | -